KBase model GCF_000021645.1: Inorganic Ion Transport and Metabolism
Organism: Dictyoglomus turgidum DSM 6724
5 reactions and 9 genes.
The model file names no subsystems; reactions are grouped by the subsystem or pathway that their identifiers have in BiGG, VMH, KEGG or MetaCyc, so a group may be only a fragment of its pathway.

1. iron (II) transport via ABC system (rxn05555_c0)
   H2O [cytosol] + ATP [cytosol] + Fe2+ [extracellular space] -> ADP [cytosol] + Phosphate [cytosol] + H+ [cytosol] + Fe2+ [cytosol]
   Genes: Dtur_1569 and Dtur_0543

2. phosphate-transporting ATPase (rxn05145_c0), EC 3.6.3.27, 3.A.1.7.-, 7.3.2.1
   H2O [cytosol] + ATP [cytosol] + Phosphate [extracellular space] <-> ADP [cytosol] + 2 Phosphate [cytosol] + H+ [cytosol]
   Genes: Dtur_0476 and Dtur_0477 and Dtur_0475 and Dtur_0204

3. zinc transport via ABC system (rxn05150_c0), EC 3.A.1.15.-, 7.2.2.s
   H2O [cytosol] + ATP [cytosol] + Zn2+ [extracellular space] -> ADP [cytosol] + Phosphate [cytosol] + Zn2+ [cytosol] + H+ [cytosol]
   Genes: Dtur_1681 and Dtur_1683 and Dtur_1682

4. ATP phosphohydrolase (ferric-ion-transporting) (rxn05195_c0), EC 3.6.3.30, 7.2.2.e
   H2O [cytosol] + ATP [cytosol] + fe3 [extracellular space] -> ADP [cytosol] + Phosphate [cytosol] + H+ [cytosol] + fe3 [cytosol]

5. Hydrogen sulfide oxidation (rxn08688_c0)
   Sulfate + H+ -> 2 O2 + H2S  (cytosol)

Genes: Dtur_1569, Dtur_0543, Dtur_0476, Dtur_0477, Dtur_0475, Dtur_0204, Dtur_1681, Dtur_1683, Dtur_1682